Cardiolipin Biosynthesis CL(a-13:0/a-15:0/i-21:0/25:0) (SMP0360959)

Organism: Homo sapiens
Category: Metabolite Pathway / Metabolic

Summary
Cardiolipin (CL) is an important component of the inner mitochondrial membrane where it constitutes about 20% of the total lipid composition. It is essential for the optimal function of numerous enzymes that are involved in mitochondrial energy metabolism (Wikipedia). Cardiolipin biosynthesis occurs mainly in the mitochondria, but there also exists an alternative synthesis route for CDP-diacylglycerol that takes place in the endoplasmic reticulum. This second route may supplement this pathway. All membrane-localized enzymes are coloured dark green in the image. First, dihydroxyacetone phosphate (or glycerone phosphate) from glycolysis is used by the cytosolic enzyme glycerol-3-phosphate dehydrogenase [NAD(+)] to synthesize sn-glycerol 3-phosphate. Second, the mitochondrial outer membrane enzyme glycerol-3-phosphate acyltransferase esterifies an acyl-group to the sn-1 position of sn-glycerol 3-phosphate to form 1-acyl-sn-glycerol 3-phosphate (lysophosphatidic acid or LPA). Third, the enzyme 1-acyl-sn-glycerol-3-phosphate acyltransferase converts LPA into phosphatidic acid (PA or 1,2-diacyl-sn-glycerol 3-phosphate) by esterifying an acyl-group to the sn-2 position of the glycerol backbone. PA is then transferred to the inner mitochondrial membrane to continue cardiolipin synthesis. Fourth, magnesium-dependent phosphatidate cytidylyltransferase catalyzes the conversion of PA into CDP-diacylglycerol. Fifth, CDP-diacylglycerol--glycerol-3-phosphate 3-phosphatidyltransferase synthesizes phosphatidylglycerophosphate (PGP). Sixth, phosphatidylglycerophosphatase and protein-tyrosine phosphatase dephosphorylates PGP to form phosphatidylglycerol (PG). Last, cardiolipin synthase catalyzes the synthesis of cardiolipin by transferring a phosphatidyl group from a second CDP-diacylglycerol to PG. It requires a divalent metal cation cofactor.

Reactions among these elements
1. Dihydroxyacetone phosphate + NADH => Glycerol 3-phosphate + NAD; catalyst: Glycerol-3-phosphate dehydrogenase [NAD(+)], cytoplasmic (GPD1)
2. Anteisotridecanoyl-CoA + Glycerol 3-phosphate => Coenzyme A + LysoPA(a-13:0/0:0); catalyst: Glycerol-3-phosphate acyltransferase (GPAM)
3. LysoPA(a-13:0/0:0) + Anteisopentadecanoyl-CoA => PA(a-13:0/a-15:0) + Coenzyme A; catalyst: 1-Acyl-sn-glycerol-3-phosphate acyltransferase epsilon (AGPAT5)
4. Cytidine triphosphate + PA(a-13:0/a-15:0) => Pyrophosphate + CDP-DG(a-13:0/a-15:0); catalyst: Phosphatidate cytidylyltransferase 2 (CDS2)
5. CDP-DG(a-13:0/a-15:0) + Glycerol 3-phosphate => PGP(a-13:0/a-15:0) + Cytidine monophosphate; catalyst: CDP-diacylglycerol--glycerol-3-phosphate 3-phosphatidyltransferase, mitochondrial (PGS1)

Proteins
Glycerol-3-phosphate dehydrogenase [NAD(+)], cytoplasmic (GPD1, P21695); 1-Acyl-sn-glycerol-3-phosphate acyltransferase epsilon (AGPAT5, Q9NUQ2); Phosphatidate cytidylyltransferase 2 (CDS2, O95674); CDP-diacylglycerol--glycerol-3-phosphate 3-phosphatidyltransferase, mitochondrial (PGS1, Q32NB8); Phosphatidylglycerophosphatase and protein-tyrosine phosphatase 1 (PTPMT1, Q8WUK0); Cardiolipin synthase (CRLS1, Q9UJA2); Glycerol-3-phosphate acyltransferase

Genes in the diagram
GPAM

Metabolites
Anteisopentadecanoyl-CoA; Anteisotridecanoyl-CoA; CDP-DG(a-13:0/a-15:0); Coenzyme A; Cytidine monophosphate; Cytidine triphosphate; Dihydroxyacetone phosphate; Glycerol 3-phosphate; Hydrogen Ion; LysoPA(a-13:0/0:0); NAD; NADH; PA(a-13:0/a-15:0); PG(16:0/16:0); PGP(a-13:0/a-15:0); Phosphate; Pyrophosphate; Water

References
PMID 16678169, PMID 21173190, PMID 22409430, PMID 16460752, PMID 24549054, PMID 7772607, PMID 14702039, PMID 17974005